One subsystem of CS_bin_18_pep (JianfengLiu1/Biohydrogen_GEMs_iMeta), a genome-scale metabolic model of an organism or community that the file does not name: 3 reactions and 3 genes.
The model file names no subsystems; reactions are grouped by the subsystem or pathway that their identifiers have in BiGG, VMH, KEGG or MetaCyc, so a group may be only a fragment of its pathway.

- H2O + Diphosphate -> H+ + 2 Phosphate in the cytosol. Inorganic diphosphatase (EC 3.6.1.1), encoded by CS_bin_18_GM000954 or CS_bin_18_GM001270 or CS_bin_18_GM001346.
- H2O + Inorganic triphosphate -> H+ + Phosphate + Diphosphate in the cytosol. Inorganic triphosphatase (EC 3.6.1.25), encoded by CS_bin_18_GM000954 or CS_bin_18_GM001346.
- Acetyl-CoA + Glyoxylate + H2O -> CoA + H+ + L-Malate in the cytosol. Malate synthase (EC 2.3.3.9), no gene assigned.

Genes: CS_bin_18_GM000954, CS_bin_18_GM001270, CS_bin_18_GM001346

Subsystem: Anaplerotic Reactions